output_orthofinder_from_IAI1 (PaulineGHG/aucomana): L-glutamate degradation V (via hydroxyglutarate)
Organism: an organism or community that the file does not name
3 reactions and 8 genes.

- 2 acetyl-CoA ⇌ CoA + acetoacetyl-CoA in the cytosol. Acetyl-CoA acetyltransferase, encoded by (EcHS_A4068) or (EcHS_A1484) or (EcHS_A2493) or (EcHS_A2991).
- (S)-3-hydroxybutanoyl-CoA + NAD+ ⇌ acetoacetyl-CoA + NADH + H+ in the cytosol. putative 3-hydroxyacyl-CoA dehydrogenase, encoded by (EcHS_A2492) or (EcHS_A4069) or (EcHS_A1482).
- (R)-2-hydroxyglutaryl-CoA → H2O + (E)-glutaconyl-CoA in the cytosol. putative 2-hydroxyglutaryl-CoA dehydratase (hgdB-like), encoded by EcHS_A4563.

Genes: EcHS_A4068, EcHS_A1484, EcHS_A2493, EcHS_A2991, EcHS_A4563, EcHS_A2492, EcHS_A4069, EcHS_A1482